665949.0 (lanl/friendlyNets): Amino sugar and nucleotide sugar metabolism
Organism: Tannerella sp. 6_1_58FAA_CT1
10 reactions and 9 genes.
The model file names no subsystems; reactions are grouped by the subsystem or pathway that their identifiers have in BiGG, VMH, KEGG or MetaCyc, so a group may be only a fragment of its pathway.

- CDP-glucose → CDP-4-dehydro-6-deoxy-D-glucose + H2O in the cytosol. CDPglucose 4,6-hydro-lyase (EC 4.2.1.45), encoded by EHL84586.1.
- Neu5Ac ⇌ N-Acetyl-D-mannosamine + Pyruvate in the cytosol. N-Acetylneuraminate pyruvate-lyase (N-acetyl-D-mannosamine-forming) (EC 2.7.1.59, 4.1.3.3, 4.2.1.66), encoded by EHL89006.1.
- N-Acetyl-D-glucosamine ⇌ N-Acetyl-D-mannosamine in the cytosol. N-acetyl-D-glucosamine 2-epimerase (EC 2.7.1.59, 5.1.3.8), encoded by EHL89005.1.
- MurNAc 6-phosphate + H2O ⇌ D-Lactate + N-Acetyl-D-glucosamine 6-phosphate + H+ in the cytosol. N-acetylmuramate 6-phosphate hydro-lyase (N-acetyl-D-glucosamine 6-phosphate forming) (EC 4.2.1.126), encoded by EHL82973.1.
- NADP + UDP-MurNAc ⇌ UDP-N-acetylglucosamine enolpyruvate + NADPH + H+ in the cytosol. UDP-N-acetylmuramate:NADP+ oxidoreductase (EC 1.1.1.158, 1.3.1.98), encoded by EHL88293.1.
- D-Glucosamine1-phosphate ⇌ D-Glucosamine phosphate in the cytosol. D-Glucosamine 1-phosphate 1,6-phosphomutase (EC 5.4.2.10), encoded by EHL81729.1.
- H2O + D-Glucosamine phosphate → NH3 + D-fructose-6-phosphate in the cytosol. D-glucosamine-6-phosphate aminohydrolase (ketol isomerizing) (EC 3.5.99.6), encoded by EHL84605.1 or EHL84604.1.
- Acetyl-CoA + D-Glucosamine1-phosphate → N-Acetyl-D-glucosamine1-phosphate + CoA + H+ in the cytosol. Acetyl-CoA:D-glucosamine-1-phosphate N-acetyltransferase (EC 2.3.1.157), no gene assigned.
- UTP + N-Acetyl-D-glucosamine1-phosphate → PPi + UDP-N-acetylglucosamine in the cytosol. UTP:N-acetyl-alpha-D-glucosamine-1-phosphate uridylyltransferase (EC 2.7.7.23), no gene assigned.
- UDP-N-acetylglucosamine + Phosphoenolpyruvate → Phosphate + UDP-N-acetylglucosamine enolpyruvate in the cytosol. Phosphoenolpyruvate:UDP-N-acetyl-D-glucosamine 1-carboxyvinyl-transferase (EC 2.5.1.7), encoded by EHL88657.1.